Cardiolipin Biosynthesis CL(13:0/a-17:0/i-19:0/a-21:0) (PW198592)

Organism: Homo sapiens
Category: Metabolic

Summary:
Cardiolipin (CL) is an important component of the inner mitochondrial membrane where it constitutes about 20% of the total lipid composition. It is essential for the optimal function of numerous enzymes that are involved in mitochondrial energy metabolism (Wikipedia). Cardiolipin biosynthesis occurs mainly in the mitochondria, but there also exists an alternative synthesis route for CDP-diacylglycerol that takes place in the endoplasmic reticulum. This second route may supplement this pathway. All membrane-localized enzymes are coloured dark green in the image. First, dihydroxyacetone phosphate (or glycerone phosphate) from glycolysis is used by the cytosolic enzyme glycerol-3-phosphate dehydrogenase [NAD(+)] to synthesize sn-glycerol 3-phosphate. Second, the mitochondrial outer membrane enzyme glycerol-3-phosphate acyltransferase esterifies an acyl-group to the sn-1 position of sn-glycerol 3-phosphate to form 1-acyl-sn-glycerol 3-phosphate (lysophosphatidic acid or LPA). Third, the enzyme 1-acyl-sn-glycerol-3-phosphate acyltransferase converts LPA into phosphatidic acid (PA or 1,2-diacyl-sn-glycerol 3-phosphate) by esterifying an acyl-group to the sn-2 position of the glycerol backbone. PA is then transferred to the inner mitochondrial membrane to continue cardiolipin synthesis. Fourth, magnesium-dependent phosphatidate cytidylyltransferase catalyzes the conversion of PA into CDP-diacylglycerol. Fifth, CDP-diacylglycerol--glycerol-3-phosphate 3-phosphatidyltransferase synthesizes phosphatidylglycerophosphate (PGP). Sixth, phosphatidylglycerophosphatase and protein-tyrosine phosphatase dephosphorylates PGP to form phosphatidylglycerol (PG). Last, cardiolipin synthase catalyzes the synthesis of cardiolipin by transferring a phosphatidyl group from a second CDP-diacylglycerol to PG. It requires a divalent metal cation cofactor.

Proteins:
Glycerol-3-phosphate dehydrogenase [NAD(+)], cytoplasmic (GPD1, P21695); 1-Acyl-sn-glycerol-3-phosphate acyltransferase epsilon (AGPAT5, Q9NUQ2); Phosphatidate cytidylyltransferase 2 (CDS2, O95674); CDP-diacylglycerol--glycerol-3-phosphate 3-phosphatidyltransferase, mitochondrial (PGS1, Q32NB8); Phosphatidylglycerophosphatase and protein-tyrosine phosphatase 1 (PTPMT1, Q8WUK0); Cardiolipin synthase (CRLS1, Q9UJA2); Glycerol-3-phosphate acyltransferase

Genes in the diagram:
GPAM

Metabolites:
Anteisoheptadecanoyl-CoA; CDP-DG(i-19:0/a-21:0); Coenzyme A; Cytidine monophosphate; Cytidine triphosphate; Dihydroxyacetone phosphate; Glycerol 3-phosphate; Hydrogen Ion; NAD; NADH; PG(16:0/16:0); Phosphate; Pyrophosphate; Tridecanoyl-CoA; Water

Reactions among these elements:
1. Dihydroxyacetone phosphate + NADH => Glycerol 3-phosphate + NAD; enzyme: Glycerol-3-phosphate dehydrogenase [NAD(+)], cytoplasmic (GPD1)

References:
PMID 16678169, PMID 21173190, PMID 22409430, PMID 18238778, PMID 16460752